Nucleotide Salvage Pathway in an organism or community that the file does not name
Subsystem of SRR9206446.asm1 (Gibbons-Lab/2021_microbiome_course_data), a genome-scale metabolic model of an organism or community that the file does not name. It holds 125 reactions and 62 genes.
The model file names no subsystems; reactions are grouped by the subsystem or pathway that their identifiers have in BiGG, VMH, KEGG or MetaCyc, so a group may be only a fragment of its pathway.

- 2',3'-Cyclic UMP + H2O → 3 UMP + H+ in the periplasm. 2',3'-cyclic-nucleotide phosphodiesterase (UMP) (periplasm) (EC 3.1.4.16), encoded by k141_88_13.
- 3 UMP + H2O → Phosphate + Uridine in the periplasm. 3'-nucleotidase (UMP) (periplasm) (EC 3.1.3.6), encoded by k141_88_13.
- 2',3'-Cyclic CMP + H2O → 3 CMP + H+ in the periplasm. 2',3'-cyclic-nucleotide phosphodiesterase (CMP) (periplasm) (EC 3.1.4.16), encoded by k141_88_13.
- 3 CMP + H2O → Cytidine + Phosphate in the periplasm. 3'-nucleotidase (CMP) (periplasm) (EC 3.1.3.6), encoded by k141_88_13.
- 2',3'-Cyclic AMP + H2O → 3 AMP + H+ in the periplasm. 2',3'-cyclic-nucleotide phosphodiesterase (AMP) (periplasm) (EC 3.1.4.16), encoded by k141_88_13.
- 3 AMP + H2O → Adenosine + Phosphate in the periplasm. 3'-nucleotidase (AMP) (periplasm) (EC 3.1.3.6), encoded by k141_88_13.
- 2',3'-Cyclic GMP + H2O → Guanosine 3 phosphate + H+ in the periplasm. 2',3'-cyclic-nucleotide phosphodiesterase (GMP) (periplasm) (EC 3.1.4.16), encoded by k141_88_13.
- Guanosine 3 phosphate + H2O → Guanosine + Phosphate in the periplasm. 3'-nucleotidase (GMP) (periplasm) (EC 3.1.3.6), encoded by k141_88_13.
- AMP + ATP ⇌ 2 ADP in the cytosol. Adenylate kinase (EC 2.7.4.3), encoded by k141_123_103.
- AMP + GTP ⇌ ADP + GDP in the cytosol. Adentylate kinase (GTP) (EC 2.7.4.10, 2.7.4.4), encoded by k141_123_103.
- ATP → CAMP + Diphosphate in the cytosol. Adenylate cyclase (EC 4.6.1.1), no gene assigned.
- CAMP + H2O → AMP + H+ in the cytosol. 3',5'-cyclic-nucleotide phosphodiesterase (EC 3.1.4.17, 3.1.4.53), encoded by k141_110_131.
- AMP + H2O → Adenine + Alpha-D-Ribose 5-phosphate in the cytosol. AMP nucleosidase (EC 3.2.2.4), encoded by k141_63_129.
- Adenine + 5-Phospho-alpha-D-ribose 1-diphosphate → AMP + Diphosphate in the cytosol. Adenine phosphoribosyltransferase (EC 2.4.2.7, 2.4.2.8), encoded by k141_112_21 or k141_123_102 or k141_129_162 or k141_72_29.
- Adenosine + Phosphate ⇌ Adenine + Alpha-D-Ribose 1-phosphate in the cytosol. Purine-nucleoside phosphorylase (Adenosine) (EC 2.4.2.1), encoded by k141_103_170 or k141_79_10.
- Deoxyadenosine + Phosphate ⇌ 2-Deoxy-D-ribose 1-phosphate + Adenine in the cytosol. Purine-nucleoside phosphorylase (Deoxyadenosine) (EC 2.4.2.1), encoded by k141_103_170 or k141_79_10.
- Deoxyuridine + Phosphate ⇌ 2-Deoxy-D-ribose 1-phosphate + Uracil in the cytosol. Deoxyuridine phosphorylase (EC 2.4.2.1, 2.4.2.2, 2.4.2.3, 2.4.2.4), encoded by k141_103_170 or k141_79_10.
- Deoxyguanosine + Phosphate ⇌ 2-Deoxy-D-ribose 1-phosphate + Guanine in the cytosol. Purine-nucleoside phosphorylase (Deoxyguanosine) (EC 2.4.2.1, 2.4.2.4), encoded by k141_103_170 or k141_79_10.
- Deoxyinosine + Phosphate ⇌ 2-Deoxy-D-ribose 1-phosphate + Hypoxanthine in the cytosol. Purine-nucleoside phosphorylase (Deoxyinosine) (EC 2.4.2.1, 2.4.2.4), encoded by k141_103_170 or k141_79_10.
- Phosphate + Thymidine ⇌ 2-Deoxy-D-ribose 1-phosphate + Thymine in the cytosol. Thymidine phosphorylase (EC 2.4.2.2, 2.4.2.4), encoded by k141_79_10.
- Hypoxanthine + 5-Phospho-alpha-D-ribose 1-diphosphate → IMP + Diphosphate in the cytosol. Hypoxanthine phosphoribosyltransferase (Hypoxanthine) (EC 2.4.2.8), encoded by k141_123_102.
- H2O + IMP → Inosine + Phosphate in the cytosol. 5'-nucleotidase (IMP) (EC 3.1.3.5, 3.1.3.99), encoded by k141_111_111.
- Inosine + Phosphate ⇌ Hypoxanthine + Alpha-D-Ribose 1-phosphate in the cytosol. Purine-nucleoside phosphorylase (Inosine) (EC 2.4.2.1, 2.4.2.15), encoded by k141_103_170 or k141_79_10.
- Guanosine + Phosphate ⇌ Guanine + Alpha-D-Ribose 1-phosphate in the cytosol. Purine-nucleoside phosphorylase (Guanosine) (EC 2.4.2.1, 2.4.2.15), encoded by k141_103_170 or k141_79_10.
- Guanine + H2O + H+ → Ammonium + Xanthine in the cytosol. Guanine deaminase (EC 3.5.4.3), encoded by k141_49_38.
- Phosphate + Xanthosine ⇌ Alpha-D-Ribose 1-phosphate + Xanthine in the cytosol. Purine-nucleoside phosphorylase (Xanthosine) (EC 2.4.2.-, 2.4.2.1), encoded by k141_79_10.
- 5-Phospho-alpha-D-ribose 1-diphosphate + Xanthine → Diphosphate + Xanthosine 5'-phosphate in the cytosol. Xanthine phosphoribosyltransferase (EC 2.4.2.22, 2.4.2.8), encoded by k141_123_102 or k141_72_29.
- H2O + Xanthosine 5'-phosphate → Phosphate + Xanthosine in the cytosol. 5'-nucleotidase (XMP) (EC 3.1.3.5), encoded by k141_111_111 or k141_85_38 or k141_88_13.
- Guanine + 5-Phospho-alpha-D-ribose 1-diphosphate → GMP + Diphosphate in the cytosol. Guanine phosphoribosyltransferase (EC 2.4.2.22, 2.4.2.7, 2.4.2.8), encoded by k141_112_21 or k141_123_102 or k141_129_162.
- ATP + GMP ⇌ ADP + GDP in the cytosol. Guanylate kinase (GMP:ATP) (EC 2.7.4.8), encoded by k141_83_175.
- GMP + H2O → Guanosine + Phosphate in the cytosol. 5'-nucleotidase (GMP) (EC 3.1.3.5), encoded by k141_111_111 or k141_85_38 or k141_88_13.
- 5,6-dihydrouracil + NAD+ ⇌ H+ + NADH + Uracil in the cytosol. Dihydrouracil dehydrogenase (NAD) (EC 1.3.1.1), encoded by k141_123_27.
- 5-Phospho-alpha-D-ribose 1-diphosphate + Uracil → Diphosphate + UMP in the cytosol. Uracil phosphoribosyltransferase (EC 2.4.2.9), encoded by k141_122_32.
- H2O + UMP → Phosphate + Uridine in the cytosol. 5'-nucleotidase (UMP) (EC 3.1.3.5), encoded by k141_111_111 or k141_85_38.
- ATP + Uridine → ADP + H+ + UMP in the cytosol. Uridine kinase  ATPUridine (EC 2.7.1.213, 2.7.1.48), encoded by k141_18_12 or k141_61_80.
- ATP + UMP ⇌ ADP + UDP in the cytosol. UMP kinase (EC 2.7.4.14, 2.7.4.22, 2.7.4.4), encoded by k141_123_25 or k141_33_117 or k141_83_74 or (k141_33_117 and k141_83_74).
- GTP + Uridine → GDP + H+ + UMP in the cytosol. Uridine kinase (GTP:Uridine) (EC 2.7.1.48), encoded by k141_18_12 or k141_61_80.
- 2 ATP + H+ → P1,P4-Bis(5'-adenosyl) tetraphosphate + Diphosphate in the cytosol. Ap4A synthetase (EC 2.7.7), encoded by k141_51_47 or k141_83_14.
- P1,P4-Bis(5'-adenosyl) tetraphosphate + H2O → 2 ADP + 2 H+ in the cytosol. Ap4A hydrolase (EC 3.6.1.41), no gene assigned.
- ATP + H2O + H+ → ITP + Ammonium in the cytosol. ATP amine hydrolysis (spontaneous) (EC 3.5.4.17, 3.5.4.18), spontaneous (no gene).
- AMP + ITP ⇌ ADP + IDP in the cytosol. Adentylate kinase (ITP), encoded by k141_123_103.
- H2O + ITP → H+ + IDP + Phosphate in the cytosol. Nucleoside-triphosphatase (ITP) (EC 3.6.1.5), encoded by k141_33_109.
- H2O + ITP → H+ + IMP + Diphosphate in the cytosol. Nucleoside triphosphate pyrophosphorylase (itp) (EC 3.6.1.-, 3.6.1.8, 3.6.1.9), encoded by k141_115_40 or k141_123_66.
- Cytosine + H2O + H+ → Ammonium + Uracil in the cytosol. Cytosine deaminase (EC 3.5.4.1), encoded by k141_33_125.
- ATP + CMP ⇌ ADP + CDP in the cytosol. Cytidylate kinase (CMP) (EC 2.7.4.14, 2.7.4.25), encoded by k141_123_25 or k141_83_74.
- ATP + CDP ⇌ ADP + CTP in the cytosol. Nucleoside-diphosphate kinase (ATP:CDP) (EC 2.7.4.6), encoded by k141_123_103 or k141_45_91.
- CTP + H2O → CDP + H+ + Phosphate in the cytosol. Nucleoside-triphosphatase (CTP) (EC 3.6.1.15, 3.6.1.5), encoded by k141_33_109.
- CDP + H+ + Phosphoenolpyruvate → CTP + Pyruvate in the cytosol. Pyruvate kinase(4) (EC 2.7.1.40), encoded by k141_122_83.
- CTP + H2O → CMP + H+ + Diphosphate in the cytosol. Nucleoside triphosphate pyrophosphorylase (ctp) (EC 3.6.1.65, 3.6.1.8, 3.6.1.9), encoded by k141_123_66 or k141_45_138.
- CTP + Reduced thioredoxin → DCTP + H2O + Oxidized thioredoxin in the cytosol. Ribonucleoside triphosphate reductase  CTP (EC 1.17.4.2), encoded by k141_33_130 or k141_83_262.
- DCTP + H2O + H+ → DUTP + Ammonium in the cytosol. DCTP deaminase (EC 3.5.4.13), encoded by k141_110_77.
- DUTP + H2O → DUMP + H+ + Diphosphate in the cytosol. DUTP diphosphatase (EC 3.6.1.-, 3.6.1.23, 3.6.1.9), encoded by k141_123_66 or k141_57_10 or k141_63_343.
- DUMP + H2O → Deoxyuridine + Phosphate in the cytosol. 5'-nucleotidase (dUMP) (EC 3.1.3.5, 3.1.3.89), encoded by k141_85_38.
- ATP + Deoxyuridine → ADP + DUMP + H+ in the cytosol. Deoxyuridine kinase (ATP:Deoxyuridine) (EC 2.7.1.145, 2.7.1.21), encoded by k141_33_86.
- DUMP + 5,10-Methylenetetrahydrofolate → 7,8-Dihydrofolate + DTMP in the cytosol. Thymidylate synthase (EC 2.1.1.45), encoded by k141_83_87.
- ATP + DTMP ⇌ ADP + DTDP in the cytosol. DTMP kinase (EC 2.7.4.12, 2.7.4.13, 2.7.4.9), no gene assigned.
- ATP + DTDP ⇌ ADP + DTTP in the cytosol. Nucleoside-diphosphate kinase (ATP:dTDP) (EC 2.7.4.6), encoded by k141_123_103 or k141_45_91.
- DTTP + H2O → DTMP + H+ + Diphosphate in the cytosol. Nucleoside triphosphate pyrophosphorylase (dttp) (EC 3.6.1.19, 3.6.1.9), encoded by k141_123_66 or k141_93_42.
- DTMP + H2O → Phosphate + Thymidine in the cytosol. 5'-nucleotidase (dTMP) (EC 3.1.3.35, 3.1.3.5, 3.1.3.89), encoded by k141_111_111 or k141_85_38.
- ATP + Thymidine → ADP + DTMP + H+ in the cytosol. Thymidine kinase (ATP:thymidine) (EC 2.7.1.145, 2.7.1.21), encoded by k141_33_86.
- ATP + DUMP ⇌ ADP + DUDP in the cytosol. Uridylate kinase (dUMP) (EC 2.7.4.13, 2.7.4.4, 2.7.4.9), encoded by k141_33_117 or k141_83_74.
- ATP + DUDP ⇌ ADP + DUTP in the cytosol. Nucleoside-diphosphate kinase (ATP:dUDP) (EC 2.7.4.6), encoded by k141_123_103 or k141_45_91.
- ATP + DCDP ⇌ ADP + DCTP in the cytosol. Nucleoside-diphosphate kinase (ATP:dCDP) (EC 2.7.4.6), encoded by k141_123_103 or k141_45_91.
- DCTP + H2O → DCMP + H+ + Diphosphate in the cytosol. Nucleoside triphosphate pyrophosphorylase (dctp) (EC 3.6.1.12, 3.6.1.65, 3.6.1.9), encoded by k141_123_66 or k141_45_138.
- ATP + DCMP ⇌ ADP + DCDP in the cytosol. Cytidylate kinase (dCMP) (EC 2.7.4.13, 2.7.4.14, 2.7.4.25), encoded by k141_83_74.
- DCMP + H2O → Deoxycytidine + Phosphate in the cytosol. 5'-nucleotidase (dCMP) (EC 3.1.3.5, 3.1.3.89), encoded by k141_111_111 or k141_85_38.
- Deoxycytidine + H2O + H+ → Deoxyuridine + Ammonium in the cytosol. Deoxycytidine deaminase (EC 3.5.4.5), encoded by k141_110_77.
- CTP + Flavodoxin (reduced) - obsolete → DCTP + Flavodoxin (oxidized) - obsolete + H2O in the cytosol. Ribonucleoside-triphosphate reductase (CTP) (flavodoxin), encoded by (k141_14_31 and k141_83_262) or (k141_49_31 and k141_83_262) or (k141_14_31 and k141_83_261 and k141_83_262) or (k141_49_31 and k141_83_261 and k141_83_262).
- CDP + Reduced thioredoxin → DCDP + H2O + Oxidized thioredoxin in the cytosol. Ribonucleoside-diphosphate reductase (CDP) (EC 1.17.4.1), encoded by k141_33_130 or k141_33_212 or k141_61_45 or k141_8_7.
- 2 GTP → Cyclic diguanosine monophosphate + 2 Diphosphate in the cytosol. Diguanylate cyclase, encoded by k141_13_2 or k141_14_38 or k141_55_6 or k141_75_125 or k141_84_23.
- GTP + 2 H2O → GMP + 2 H+ + 2 Phosphate in the cytosol. GTP diphosphohydrolase (EC 3.6.1.5), encoded by k141_111_116.
- GTP + H2O + H+ → Ammonium + XTP in the cytosol. GTP amine hydrolysis (spontaneous), spontaneous (no gene).
- H2O + XTP → H+ + Diphosphate + Xanthosine 5'-phosphate in the cytosol. Nucleoside triphosphate pyrophosphorylase (xtp) (EC 3.6.1.-, 3.6.1.66), encoded by k141_115_40 or k141_123_66.
- GTP → 3',5'-Cyclic GMP + Diphosphate in the cytosol. Guanylate cyclase (EC 4.6.1.1, 4.6.1.2), encoded by k141_122_9 or k141_14_38.
- 3',5'-Cyclic GMP + H2O → GMP + H+ in the cytosol. 3',5'-cyclic-nucleotide phosphodiesterase (EC 3.1.4.17, 3.1.4.35), encoded by k141_110_131.
- 5-Phosphoguanylyl(3->5)guanosine + H2O → 2 GMP + H+ in the cytosol. Linear diguanylate phosphodiesterase, no gene assigned.
- ATP + GDP ⇌ ADP + GTP in the cytosol. Nucleoside-diphosphate kinase (ATP:GDP) (EC 2.7.4.6), encoded by k141_123_103 or k141_45_91.
- ATP + UDP ⇌ ADP + UTP in the cytosol. Nucleoside-diphosphate kinase (ATP:UDP) (EC 2.7.4.6), encoded by k141_123_103 or k141_45_91.
- H2O + UTP → H+ + Diphosphate + UMP in the cytosol. Nucleoside triphosphate pyrophosphorylase (utp) (EC 3.6.1.8, 3.6.1.9), encoded by k141_123_66 or k141_93_42.
- Reduced thioredoxin + UTP → DUTP + H2O + Oxidized thioredoxin in the cytosol. Ribonucleoside triphosphate reductase  UTP (EC 1.17.4.2), encoded by k141_33_130 or k141_83_262.
- Flavodoxin (reduced) - obsolete + UTP → DUTP + Flavodoxin (oxidized) - obsolete + H2O in the cytosol. Ribonucleoside-triphosphate reductase (UTP) (flavodoxin), encoded by (k141_14_31 and k141_83_262) or (k141_49_31 and k141_83_262) or (k141_14_31 and k141_83_261 and k141_83_262) or (k141_49_31 and k141_83_261 and k141_83_262).
- ATP + H+ + Nicotinate D-ribonucleotide ⇌ Deamino-NAD+ + Diphosphate in the cytosol. Nicotinate-nucleotide adenylyltransferase (EC 2.7.7.1, 2.7.7.18), encoded by k141_83_173.
- H2O + Xanthosine 5'-phosphate → Phosphate + Xanthosine in the periplasm. 5'-nucleotidase (XMP) (EC 3.1.3.5), encoded by k141_88_13.
- H2O + IMP → Inosine + Phosphate in the periplasm. 5'-nucleotidase (IMP) (EC 3.1.3.5, 3.1.3.99), encoded by k141_88_13.
- DIMP C10H12N4O7P + H2O → Deoxyinosine + Phosphate in the periplasm. 5'-nucleotidase (dIMP) (periplasm), encoded by k141_88_13.
- DUMP + H2O → Deoxyuridine + Phosphate in the periplasm. 5'-nucleotidase (dUMP) (EC 3.1.3.5, 3.1.3.89), encoded by k141_88_13.
- H2O + UMP → Phosphate + Uridine in the periplasm. 5'-nucleotidase (UMP) (EC 3.1.3.5), encoded by k141_88_13.
- DCMP + H2O → Deoxycytidine + Phosphate in the periplasm. 5'-nucleotidase (dCMP) (EC 3.1.3.5, 3.1.3.89), encoded by k141_88_13.
- CMP + H2O → Cytidine + Phosphate in the cytosol. 5'-nucleotidase (CMP) (EC 3.1.3.5, 3.1.3.91), encoded by k141_111_111 or k141_85_38.
- Cytidine + H2O + H+ → Ammonium + Uridine in the cytosol. Cytidine deaminase (EC 3.5.4.5), encoded by k141_17_28.
- ATP + Cytidine → ADP + CMP + H+ in the cytosol. ATP:cytidine 5'-phosphotransferase (EC 2.7.1.213, 2.7.1.48), encoded by k141_18_12 or k141_61_80.
- Cytidine + GTP → CMP + GDP + H+ in the cytosol. Cytidine kinase (GTP) (EC 2.7.1.213, 2.7.1.48), encoded by k141_18_12 or k141_61_80.
- DTMP + H2O → Phosphate + Thymidine in the periplasm. 5'-nucleotidase (dTMP) (EC 3.1.3.35, 3.1.3.5, 3.1.3.89), encoded by k141_88_13.
- DAMP + H2O → Deoxyadenosine + Phosphate in the periplasm. 5'-nucleotidase (dAMP) (EC 3.1.3.5, 3.1.3.89), encoded by k141_88_13.
- AMP + H2O → Adenosine + Phosphate in the cytosol. 5'-nucleotidase (AMP) (EC 3.1.3.5), encoded by k141_111_111 or k141_85_38 or k141_88_13.
- Adenosine + H2O + H+ → Inosine + Ammonium in the cytosol. Adenosine deaminase (EC 3.5.4.4), encoded by k141_33_125.
- Adenosine + ATP → ADP + AMP + H+ in the cytosol. Adenosine kinase (EC 2.7.1.20, 2.7.1.74), encoded by k141_122_40 or k141_123_103.
- DGMP + H2O → Deoxyguanosine + Phosphate in the periplasm. 5'-nucleotidase (dGMP) (EC 3.1.3.5, 3.1.3.89), encoded by k141_88_13.
- GTP + H2O → GDP + H+ + Phosphate in the cytosol. Nucleoside-triphosphatase (GTP) (EC 3.6.1.15, 3.6.1.5, 3.6.5.1, 3.6.5.2, 3.6.5.3, 3.6.5.4, 3.6.5.5, 3.6.5.6), encoded by k141_111_93 or k141_129_14 or k141_33_101 or k141_33_109 or k141_62_38 or (k141_115_40 and k141_33_189 and k141_62_26 and k141_62_38).
- GTP + H2O → GMP + H+ + Diphosphate in the cytosol. Nucleoside triphosphate pyrophosphorylase (gtp) (EC 3.6.1.-, 3.6.1.8, 3.6.1.9), encoded by k141_122_56 or k141_123_66.
- ATP + H2O → AMP + H+ + Diphosphate in the cytosol. Nucleoside triphosphate pyrophosphorylase (atp) (EC 3.6.1.8, 3.6.1.9), encoded by k141_123_66.
- GTP + H2O → Guanosine + Inorganic triphosphate in the cytosol. Nucleoside triphosphate tripolyhydrolase, encoded by k141_57_11.
- H+ + Phosphoenolpyruvate + UDP → Pyruvate + UTP in the cytosol. Pyruvate kinase(2) (EC 2.7.1.40), encoded by k141_122_83.
- GDP + H+ + Phosphoenolpyruvate → GTP + Pyruvate in the cytosol. Pyruvate kinase(3) (EC 2.7.1.40), encoded by k141_122_83.
- ADP + Reduced thioredoxin → DADP + H2O + Oxidized thioredoxin in the cytosol. Ribonucleoside-diphosphate reductase (ADP) (EC 1.17.4.1), encoded by k141_33_130 or k141_33_212 or k141_61_45 or k141_8_7.
- ATP + DAMP ⇌ ADP + DADP in the cytosol. Deoxyadenylate kinase (EC 2.7.4.11, 2.7.4.13, 2.7.4.3), encoded by k141_123_103.
- ATP + DADP ⇌ ADP + DATP in the cytosol. Nucleoside-diphosphate kinase (ATP:dADP) (EC 2.7.4.6), encoded by k141_123_103 or k141_45_91.
- DATP + H2O + H+ → DITP(4-) + Ammonium in the cytosol. DATP amine hydrolysis (spontaneous), spontaneous (no gene).
- DITP(4-) + H2O → DIDP; 2'-deoxyinosine-5'-diphosphate(3-) + H+ + Phosphate in the cytosol. Nucleoside-triphosphatase (dITP), encoded by k141_115_40.
- DITP(4-) + H2O → DIMP C10H12N4O7P + H+ + Diphosphate in the cytosol. Nucleoside triphosphate pyrophosphorylase (ditp) (EC 3.6.1.-, 3.6.1.66), encoded by k141_115_40 or k141_123_66.
- DIMP C10H12N4O7P + H2O → Deoxyinosine + Phosphate in the cytosol. 5'-nucleotidase (dIMP), no gene assigned.
- DATP + H2O → DAMP + H+ + Diphosphate in the cytosol. Nucleoside triphosphate pyrophosphorylase (datp) (EC 3.6.1.19, 3.6.1.9), encoded by k141_123_66.
- DAMP + H2O → Deoxyadenosine + Phosphate in the cytosol. 5'-nucleotidase (dAMP) (EC 3.1.3.5, 3.1.3.89), encoded by k141_111_111 or k141_85_38 or k141_88_13.
- Deoxyadenosine + H2O + H+ → Deoxyinosine + Ammonium in the cytosol. Deoxyadenosine deaminase (EC 3.5.4.4), encoded by k141_33_125.
- GDP + Reduced thioredoxin → DGDP + H2O + Oxidized thioredoxin in the cytosol. Ribonucleoside-diphosphate reductase (GDP) (EC 1.17.4.1), encoded by k141_33_130 or k141_33_212 or k141_61_45 or k141_8_7.
- ATP + DGMP ⇌ ADP + DGDP in the cytosol. Deoxyguanylate kinase (dGMP:ATP) (EC 2.7.4.12, 2.7.4.13, 2.7.4.8), encoded by k141_83_175.
- ATP + DGDP ⇌ ADP + DGTP in the cytosol. Nucleoside-diphosphate kinase (ATP:dGDP) (EC 2.7.4.6), encoded by k141_123_103 or k141_45_91.
- DGTP + H2O → DGMP + H+ + Diphosphate in the cytosol. Nucleoside triphosphate pyrophosphorylase (dgtp) (EC 3.6.1.-, 3.6.1.19, 3.6.1.9), encoded by k141_122_56 or k141_123_66.
- DGMP + H2O → Deoxyguanosine + Phosphate in the cytosol. 5'-nucleotidase (dGMP) (EC 3.1.3.5, 3.1.3.89), encoded by k141_111_111 or k141_85_38 or k141_88_13.
- DGTP + H2O → Deoxyguanosine + Inorganic triphosphate in the cytosol. Nucleoside triphosphate tripolyhydrolase (EC 3.1.5.1), encoded by k141_57_11.
- Reduced thioredoxin + UDP → DUDP + H2O + Oxidized thioredoxin in the cytosol. Ribonucleoside-diphosphate reductase (UDP) (EC 1.17.4.1), encoded by k141_33_130 or k141_33_212 or k141_61_45 or k141_8_7.
- ATP + Reduced thioredoxin → DATP + H2O + Oxidized thioredoxin in the cytosol. Ribonucleoside triphosphate reductase  ATP (EC 1.17.4.2), encoded by k141_33_130 or k141_83_262.
- ATP + Flavodoxin (reduced) - obsolete → DATP + Flavodoxin (oxidized) - obsolete + H2O in the cytosol. Ribonucleoside-triphosphate reductase (ATP) (flavodoxin), encoded by (k141_14_31 and k141_83_262) or (k141_49_31 and k141_83_262) or (k141_14_31 and k141_83_261 and k141_83_262) or (k141_49_31 and k141_83_261 and k141_83_262).
- GTP + Reduced thioredoxin → DGTP + H2O + Oxidized thioredoxin in the cytosol. Ribonucleoside triphosphate reductase  GTP (EC 1.17.4.2), encoded by k141_33_130 or k141_83_262.
- Flavodoxin (reduced) - obsolete + GTP → DGTP + Flavodoxin (oxidized) - obsolete + H2O in the cytosol. Ribonucleoside-triphosphate reductase (GTP) (flavodoxin), encoded by (k141_14_31 and k141_83_262) or (k141_49_31 and k141_83_262) or (k141_14_31 and k141_83_261 and k141_83_262) or (k141_49_31 and k141_83_261 and k141_83_262).